Cardiolipin Biosynthesis CL(18:2(9Z,12Z)/20:2(11Z,14Z)/22:5(7Z,10Z,13Z,16Z,19Z)/20:5(5Z,8Z,11Z,14Z,17Z)) (SMP0658067)

Organism: Rattus norvegicus
Category: Metabolite Pathway / Metabolic

Summary:
Cardiolipin (CL) is an important component of the inner mitochondrial membrane where it constitutes about 20% of the total lipid composition. It is essential for the optimal function of numerous enzymes that are involved in mitochondrial energy metabolism (Wikipedia). Cardiolipin biosynthesis occurs mainly in the mitochondria, but there also exists an alternative synthesis route for CDP-diacylglycerol that takes place in the endoplasmic reticulum. This second route may supplement this pathway. All membrane-localized enzymes are coloured dark green in the image. First, dihydroxyacetone phosphate (or glycerone phosphate) from glycolysis is used by the cytosolic enzyme glycerol-3-phosphate dehydrogenase [NAD(+)] to synthesize sn-glycerol 3-phosphate. Second, the mitochondrial outer membrane enzyme glycerol-3-phosphate acyltransferase esterifies an acyl-group to the sn-1 position of sn-glycerol 3-phosphate to form 1-acyl-sn-glycerol 3-phosphate (lysophosphatidic acid or LPA). Third, the enzyme 1-acyl-sn-glycerol-3-phosphate acyltransferase converts LPA into phosphatidic acid (PA or 1,2-diacyl-sn-glycerol 3-phosphate) by esterifying an acyl-group to the sn-2 position of the glycerol backbone. PA is then transferred to the inner mitochondrial membrane to continue cardiolipin synthesis. Fourth, magnesium-dependent phosphatidate cytidylyltransferase catalyzes the conversion of PA into CDP-diacylglycerol. Fifth, CDP-diacylglycerol--glycerol-3-phosphate 3-phosphatidyltransferase synthesizes phosphatidylglycerophosphate (PGP). Sixth, phosphatidylglycerophosphatase and protein-tyrosine phosphatase dephosphorylates PGP to form phosphatidylglycerol (PG). Last, cardiolipin synthase catalyzes the synthesis of cardiolipin by transferring a phosphatidyl group from a second CDP-diacylglycerol to PG. It requires a divalent metal cation cofactor.

References:
PMID 15057822, PMID 22673903, PMID 15489334, PMID 15632090